One subsystem of modelFixedFinal (cristalzucsd/RhodopseudomonasPalustris), a genome-scale metabolic model of an organism or community that the file does not name: 4 reactions and 9 genes.
The model file names no subsystems; reactions are grouped by the subsystem or pathway that their identifiers have in BiGG, VMH, KEGG or MetaCyc, so a group may be only a fragment of its pathway.

1. Glycerate kinase, EC 2.7.1.31
   (R)-Glycerate + ATP => ADP + H+ + 3-Phospho-D-glycerate  (unknownCompartment4)
   Genes: RPE_RS18620

2. Glycolate dehydrogenase (NAD), EC 1.1.1.26, 1.1.1.29, 1.1.1.79
   Glycolate + Nicotinamide adenine dinucleotide => Nicotinamide adenine dinucleotide - reduced + H+ + Glyoxylate  (unknownCompartment4)
   Genes: RPE_RS10045 or (RPE_RS23455 and RPE_RS23435 and RPE_RS10045)

3. Glyoxalate carboligase, EC 4.1.1.47
   H+ + 2 Glyoxylate => CO2 + 2-Hydroxy-3-oxopropanoate  (unknownCompartment4)
   Genes: RPE_RS10750 or (RPE_RS24890 and RPE_RS09045) or (RPE_RS10750 and RPE_RS10970)

4. Glycolate dehydrogenase (NADP), EC 1.1.1.79
   H+ + Glyoxylate + Nicotinamide adenine dinucleotide phosphate - reduced => Glycolate + Nicotinamide adenine dinucleotide phosphate  (unknownCompartment4)
   Genes: RPE_RS01230

Subsystem: Glyoxylate Metabolism